Subdoligranulum_variabile_DSM_15176_kbase_refined (hzauzqy/Exogenous-Nutrients): Pentose and glucuronate interconversions
Organism: Subdoligranulum variabile DSM 15176
9 reactions and 13 genes.

- L-arabinose <=> L-Ribulose in the cytosol. L-arabinose isomerase (EC 5.3.1.4, 5.3.1.5), encoded by Subdoligranulum_variabile_DSM_15176.fna_assembly.RAST.CDS.861.
- D-glucuronate <=> D-Fructuronate in the cytosol. glucuronate isomerase (D-glucuronate) (EC 5.3.1.12), encoded by Subdoligranulum_variabile_DSM_15176.fna_assembly.RAST.CDS.3120 or Subdoligranulum_variabile_DSM_15176.fna_assembly.RAST.CDS.1034.
- D-Mannonate + NAD+ <=> D-Fructuronate + H+ + NADH in the cytosol. Mannonate oxidoreductase (EC 1.1.1.57), encoded by Subdoligranulum_variabile_DSM_15176.fna_assembly.RAST.CDS.21 or Subdoligranulum_variabile_DSM_15176.fna_assembly.RAST.CDS.3093.
- D-Galacturonate <=> D-Tagaturonate in the cytosol. glucuronate isomerase (D-galacturonate) (EC 5.3.1.12), encoded by Subdoligranulum_variabile_DSM_15176.fna_assembly.RAST.CDS.3120 or Subdoligranulum_variabile_DSM_15176.fna_assembly.RAST.CDS.1034.
- D-Mannonate => 2-Dehydro-3-deoxy-D-gluconate + H2O in the cytosol. D-mannonate hydrolyase (EC 4.2.1.8), encoded by Subdoligranulum_variabile_DSM_15176.fna_assembly.RAST.CDS.20 or Subdoligranulum_variabile_DSM_15176.fna_assembly.RAST.CDS.3092 or Subdoligranulum_variabile_DSM_15176.fna_assembly.RAST.CDS.933.
- 2-Dehydro-3-deoxy-D-gluconate + ATP => 2-Dehydro-3-deoxy-D-gluconate 6-phosphate + ADP + H+ in the cytosol. 2-dehydro-3-deoxygluconokinase (EC 2.7.1.178, 2.7.1.45), encoded by Subdoligranulum_variabile_DSM_15176.fna_assembly.RAST.CDS.782 or Subdoligranulum_variabile_DSM_15176.fna_assembly.RAST.CDS.1381.
- L-Ribulose 5-phosphate <=> D-xylulose 5-phosphate(2-) in the cytosol. L-ribulose-phosphate 4-epimerase (EC 5.1.3.4), encoded by Subdoligranulum_variabile_DSM_15176.fna_assembly.RAST.CDS.860.
- ATP + L-xylulose <=> ADP + H+ + L-Xylulose 1-phosphate in the cytosol. Rhamnulokinase, encoded by Subdoligranulum_variabile_DSM_15176.fna_assembly.RAST.CDS.1629.
- H2O + 2 NAD+ + UDPglucose <=> 3 H+ + 2 NADH + UDP-D-glucuronate in the cytosol. UDPglucoseNAD+ oxidoreductase, encoded by Subdoligranulum_variabile_DSM_15176.fna_assembly.RAST.CDS.472.

Genes: Subdoligranulum_variabile_DSM_15176.fna_assembly.RAST.CDS.861, Subdoligranulum_variabile_DSM_15176.fna_assembly.RAST.CDS.782, Subdoligranulum_variabile_DSM_15176.fna_assembly.RAST.CDS.1381, Subdoligranulum_variabile_DSM_15176.fna_assembly.RAST.CDS.3120, Subdoligranulum_variabile_DSM_15176.fna_assembly.RAST.CDS.1034, Subdoligranulum_variabile_DSM_15176.fna_assembly.RAST.CDS.21, Subdoligranulum_variabile_DSM_15176.fna_assembly.RAST.CDS.3093, Subdoligranulum_variabile_DSM_15176.fna_assembly.RAST.CDS.20, Subdoligranulum_variabile_DSM_15176.fna_assembly.RAST.CDS.3092, Subdoligranulum_variabile_DSM_15176.fna_assembly.RAST.CDS.933, Subdoligranulum_variabile_DSM_15176.fna_assembly.RAST.CDS.860, Subdoligranulum_variabile_DSM_15176.fna_assembly.RAST.CDS.1629, Subdoligranulum_variabile_DSM_15176.fna_assembly.RAST.CDS.472